1203566.0 (lanl/friendlyNets): Riboflavin metabolism
Organism: Corynebacterium sp. KPL1859
10 reactions and 5 genes.
The model file names no subsystems; reactions are grouped by the subsystem or pathway that their identifiers have in BiGG, VMH, KEGG or MetaCyc, so a group may be only a fragment of its pathway.

reaction | equation | compartment | EC | gene rule | PMID
rxn05040_c0: D-ribulose 5-phosphate formate-lyase (L-3,4-dihydroxybutan-2-one 4-phosphate-forming) | D-Ribulose5-phosphate → Formate + 3-4-dihydroxy-2-butanone4-phosphate + H+ | cytosol | 4.1.99.12 | ERS80787.1 | -
rxn03080_c0: 5-amino-6-(D-ribitylamino)uracil butanedionetransferase | 4--1-D-Ribitylamino-5-aminouracil + 3-4-dihydroxy-2-butanone4-phosphate → 6-7-Dimethyl-8--1-D-ribityllumazine + 2 H2O + Phosphate + H+ | cytosol | 2.5.1.78 | ERS80786.1 | -
rxn00048_c0: 6,7-Dimethyl-8-(1-D-ribityl)lumazine:6,7-dimethyl-8-(1-D-ribityl)lumazine 2,3-butanediyltransferase | H+ + 2 6-7-Dimethyl-8--1-D-ribityllumazine → Riboflavin + 4--1-D-Ribitylamino-5-aminouracil | cytosol | 2.5.1.9 | ERS80788.1 | -
rxn00392_c0: ATP:riboflavin 5'-phosphotransferase | Riboflavin + ATP → FMN + ADP + H+ | cytosol | 2.7.1.26 | ERS80429.1 | -
rxn00122_c0: ATP:FMN adenylyltransferase | ATP + FMN → PPi + FAD | cytosol | 2.7.7.2 | ERS80429.1 | -
rxn00300_c0: GTP 7,8-8,9-dihydrolase (diphosphate-forming) | 3 H2O + GTP → 2,5-Diamino-6-(5'-phosphoribosylamino)-4-pyrimidineone + PPi + Formate + 3 H+ | cytosol | 3.5.4.25 | ERS80787.1 | -
rxn02475_c0: 2,5-Diamino-6-hydroxy-4-(5-phosphoribosylamino)-pyrimidine 2-aminohydrolase | H2O + H+ + 2,5-Diamino-6-(5'-phosphoribosylamino)-4-pyrimidineone → 5-Amino-6--5-phosphoribosylaminouracil + NH3 | cytosol | 3.5.4.26 | ERS80789.1 | -
rxn02474_c0: 5-amino-6-(5-phosphoribitylamino)uracil:NADP+ 1'-oxidoreductase | 5-Amino-6--5-phosphoribitylaminouracil + NADP ⇌ NADPH + H+ + 5-Amino-6--5-phosphoribosylaminouracil | cytosol | 1.1.1.193 | ERS80789.1 | -
rxn10504_c0: 2,5-diamino-6-(5-phospho-D-ribitylamino)pyrimidin-4(3H)-one:NAD+ 1'-oxidoreductase | NADH + H+ + 2,5-Diamino-6-(5'-phosphoribosylamino)-4-pyrimidineone → NAD + 2,5-diamino-6-ribitylamino-4(3H)-pyrimidinone 5'-phosphate | cytosol | 1.1.1.302 | - | -
rxn10506_c0: 2,5-diamino-6-ribitylamino-4(3H)-pyrimidinone 5'-phosphate deaminase | 2,5-diamino-6-ribitylamino-4(3H)-pyrimidinone 5'-phosphate + H2O + H+ → NH3 + 5-Amino-6--5-phosphoribitylaminouracil | cytosol | 3.5.4.- | ERS80789.1 | -